Path2Models BMID000000141004: Cyanoamino acid metabolism
Organism: Corynebacterium pseudotuberculosis P54B96
3 reactions and 5 genes.
The model assigns no subsystems; reactions are grouped by the KEGG pathway of their KEGG reaction, so a group may be only a fragment of its pathway. Arrows are two-way because the pipeline did not curate directions.

reaction | equation | compartment | EC | gene rule | PMID
5,10-Methylenetetrahydrofolate:glycine hydroxymethyltransferase | (6R)-5,10-methylenetetrahydrofolate + H2O + glycine <=> L-serine + (6S)-5,6,7,8-tetrahydrofolate | intracellular | 2.1.2.1 | CpP54B96_0739 or CpP54B96_1461 | -
L-Asparagine amidohydrolase | NH4(+) + L-aspartate(1-) <=> L-asparagine zwitterion + H2O | intracellular | 3.5.1.1, 3.5.1.38, 3.5.5.4 | CpP54B96_0372 or CpP54B96_1403 or CpP54B96_1450 | -
L-aspartate:ammonia ligase (AMP-forming) | H(+) + diphosphate(3-) + AMP + L-asparagine zwitterion <=> NH4(+) + ATP + L-aspartate(1-) | intracellular | 6.3.1.1, 6.3.5.4 | CpP54B96_0372 or CpP54B96_1403 or CpP54B96_1450 | -